One subsystem of Streptococcus_danieliae_DSM22233.comb (thh32/MiMiC2), a genome-scale metabolic model of Streptococcus danieliae: 3 reactions and 3 genes.
The model file names no subsystems; reactions are grouped by the subsystem or pathway that their identifiers have in BiGG, VMH, KEGG or MetaCyc, so a group may be only a fragment of its pathway.

- ATP + GTP -> 2 H+ + AMP + Guanosine 5'-triphosphate,3'-diphosphate in the cytosol. ATP:GTP 3'-diphosphotransferase (EC 2.7.6.5), encoded by NODE_164_length_1782_cov_1.378886_1_498 or NODE_30_length_3054_cov_1.125966_542_2698.
- ATP + GDP -> 2 H+ + AMP + Guanosine 3',5'-bis(diphosphate) in the cytosol. GDP diphosphokinase (EC 2.7.6.5), encoded by NODE_164_length_1782_cov_1.378886_1_498 or NODE_30_length_3054_cov_1.125966_542_2698.
- H2O + Guanosine 3',5'-bis(diphosphate) -> PPi + GDP in the cytosol. guanosine-3',5'-bis(diphosphate) 3'-diphosphohydrolase (EC 3.1.7.2), encoded by NODE_30_length_3054_cov_1.125966_533_2701.

Subsystem: ppGpp biosynthesis